One subsystem of 2015_08_10_model (marichards/methanococcus), a genome-scale metabolic model of an organism or community that the file does not name: 10 reactions and 1 gene.

1. myristoyl-lipoteichoic acid synthesis (n=24), linked, N-acetylglucosamine substituted, EC 2.7.8.-
   Myristoyllipoteichoic_acid_n=24__linked__unsubstituted + 24 UDP-N-acetylglucosamine <=> 24 UDP + Myristoyllipoteichoic_acid_n=24__linked__N-acetyl-D-glucosamine  (cytosol)
   Genes: mmp1423

2. anteisoheptadecanoyl-lipoteichoic acid synthesis (n=24), linked, N-acetylglucosamine substituted, EC 2.7.8.-
   24 UDP-N-acetylglucosamine + Anteisoheptadecanoyllipoteichoic_acid_n=24__linked__unsubstituted <=> 24 UDP + Anteisoheptadecanoyllipoteichoic_acid_n=24__linked__N-acetyl-D-glucosamine  (cytosol)
   Genes: mmp1423

3. isohexadecanoyl-lipoteichoic acid synthesis (n=24), linked, N-acetylglucosamine substituted, EC 2.7.8.-
   24 UDP-N-acetylglucosamine + Isohexadecanoyllipoteichoic_acid_n=24__linked__unsubstituted <=> 24 UDP + Isohexadecanoyllipoteichoic_acid_n=24__linked__N-acetyl-D-glucosamine  (cytosol)
   Genes: mmp1423

4. stearoyl-lipoteichoic acid synthesis (n=24), linked, N-acetylglucosamine substituted, EC 2.7.8.-
   24 UDP-N-acetylglucosamine + Stearoyllipoteichoic_acid_n=24__linked__unsubstituted <=> 24 UDP + Stearoyllipoteichoic_acid_n=24__linked__N-acetyl-D-glucosamine  (cytosol)
   Genes: mmp1423

5. palmitoyl-lipoteichoic acid synthesis (n=24), linked, N-acetylglucosamine substituted, EC 2.7.8.-
   24 UDP-N-acetylglucosamine + Palmitoyllipoteichoic_acid_n=24__linked__unsubstituted <=> 24 UDP + Palmitoyllipoteichoic_acid_n=24__linked__N-acetyl-D-glucosamine  (cytosol)
   Genes: mmp1423

6. isotetradecanoyl-lipoteichoic acid synthesis (n=24), linked, N-acetylglucosamine substituted, EC 2.7.8.-
   24 UDP-N-acetylglucosamine + Isotetradecanoyllipoteichoic_acid_n=24__linked__unsubstituted <=> 24 UDP + Isotetradecanoyllipoteichoic_acid_n=24__linked__N-acetyl-D-glucosamine  (cytosol)
   Genes: mmp1423

7. isoheptadecanoyl-lipoteichoic acid synthesis (n=24), linked, N-acetylglucosamine substituted, EC 2.7.8.-
   24 UDP-N-acetylglucosamine + Isoheptadecanoyllipoteichoic_acid_n=24__linked__unsubstituted <=> 24 UDP + Isoheptadecanoyllipoteichoic_acid_n=24__linked__N-acetyl-D-glucosamine  (cytosol)
   Genes: mmp1423

8. anteisopentadecanoyl-lipoteichoic acid synthesis (n=24), linked, N-acetylglucosamine substituted, EC 2.7.8.-
   24 UDP-N-acetylglucosamine + Anteisopentadecanoyllipoteichoic_acid_n=24__linked__unsubstituted <=> 24 UDP + Anteisopentadecanoyllipoteichoic_acid_n=24__linked__N-acetyl-D-glucosamine  (cytosol)
   Genes: mmp1423

9. UDP-N-acetylglucosamine:undecaprenylphosphate N-acetylglucosamine -1-phosphate transferase, EC 2.7.8.33
   UDP-N-acetylglucosamine + Undecaprenylphosphate <=> UMP + Undecaprenyl_diphospho_N-acetyl-glucosamine  (cytosol)
   Genes: mmp1423

10. isopentadecanoyl-lipoteichoic acid synthesis (n=24), linked, N-acetylglucosamine substituted, EC 2.7.8.-
   24 UDP-N-acetylglucosamine + Isopentadecanoyllipoteichoic_acid_n=24__linked__unsubstituted <=> 24 UDP + Isopentadecanoyllipoteichoic_acid_n=24__linked__N-acetyl-D-glucosamine  (cytosol)
   Genes: mmp1423

Subsystem: Teichoic and Lipoteichoic Acids Biosynthesis